L-isoleucine degradation I in an organism or community that the file does not name
Subsystem of MAG9 (Sahak212/metabolic_models), a genome-scale metabolic model of an organism or community that the file does not name. It holds 3 reactions and 1 gene.

1. L-Leucine:2-oxoglutarate aminotransferase, EC 2.6.1.42
   2-Oxoglutarate + L-Leucine ⇌ L-Glutamate + 4MOP  (cytosol)
   Genes: contig_422_pilon_pilon_126477_127319

2. L-Valine:2-oxoglutarate aminotransferase, EC 2.6.1.42
   2-Oxoglutarate + L-Valine ⇌ L-Glutamate + 3-Methyl-2-oxobutanoate  (cytosol)
   Genes: contig_422_pilon_pilon_126477_127319

3. L-Isoleucine:2-oxoglutarate aminotransferase, EC 2.6.1.42
   2-Oxoglutarate + L-Isoleucine ⇌ L-Glutamate + 3MOP  (cytosol)
   Genes: contig_422_pilon_pilon_126477_127319